One subsystem of 2702.99 (emmamglass/bacterialvaginosis_interactions), a genome-scale metabolic model of Gardnerella vaginalis: 3 reactions and 5 genes.
The model file names no subsystems; reactions are grouped by the subsystem or pathway that their identifiers have in BiGG, VMH, KEGG or MetaCyc, so a group may be only a fragment of its pathway.
The model names genes by KEGG entries, such as ehl:EHLA_0587. These are probably homologs, not this organism's own genes.

reaction | equation | compartment | EC | gene rule | PMID
reduced ferredoxin:dinitrogen oxidoreductase (ATP-hydrolysing) | N2 + 8 Reducedferredoxin + 16 H2O + 16 ATP ⇌ 8 Oxidizedferredoxin + H2 + 16 ADP + 16 Phosphate + 2 NH3 + 6 H+ | cytosol | 1.18.6.1 | ehl:EHLA_0587 | -
ATP:carbamate phosphotransferase | Carbamate + ATP ⇌ ADP + Carbamoylphosphate | cytosol | 2.7.2.2 | gvh:HMPREF9231_0807 or gvg:HMPREF0421_20758 or haxi:HAALTHF_04080n | -
ammonium-hydroxide:NADP+ oxidoreductase | Nitrite + 3 NADH + 4 H+ → NH4OH + H2O + 3 NAD | cytosol | 1.7.1.4 | mah:MEALZ_2286 | -

Subsystem: Nitrogen metabolism